Bordetella_SEED_model (cristalzucsd/Achromobacter_xylosoxidans): Reactions with no subsystem (part 2 of 4)
Organism: Achromobacter
416 reactions and 359 genes.

- H+ + NADH + 10-methyl-trans-dodec-2-enoyl-ACP -> NAD + 10-methyl-dodecanoyl-ACP in the cytosol_0. 10 methyl trans dodec 2 enoyl ACP NAD plus oxidoreductase A specific (EC 1.3.1.0), encoded by fig or 222.273.peg.795 or fig or 222.273.peg.4909. PROTEIN_ASSOCIATION:(fig|222.273.peg.795 or fig|222.273.peg.4909)
- Malonyl-acyl-carrierprotein- + 10-methyl-dodecanoyl-ACP -> CO2 + ACP + 12-methyl-3-oxo-tetra-decanoyl-ACP in the cytosol_0. 10 methyl dodecanoyl ACP malonyl acyl carrier protein C acyltransferase decarboxylating (EC 2.3.1.0), encoded by (fig or 222.273.peg.1400 or fig or 222.273.peg.3397) and fig or 222.273.peg.1396. PROTEIN_ASSOCIATION:((fig|222.273.peg.1400 or fig|222.273.peg.3397) and fig|222.273.peg.1396)
- H+ + NADPH + 12-methyl-3-oxo-tetra-decanoyl-ACP -> NADP + 12-methyl-3-hydroxy-tetra-decanoyl-ACP in the cytosol_0. 12 methyl 3 oxo tetra decanoyl ACP NADP plus oxidoreductase (EC 1.1.1.0), encoded by unknown gene. PROTEIN_ASSOCIATION:Unknown
- 12-methyl-3-hydroxy-tetra-decanoyl-ACP -> H2O + 12-methyl-trans-tetra-dec-2-enoyl-ACP in the cytosol_0. 12 methyl 3 hydroxy tetra decanoyl ACP hydro lyase (EC 4.2.1.0), encoded by unknown gene. PROTEIN_ASSOCIATION:Unknown
- H+ + NADH + 12-methyl-trans-tetra-dec-2-enoyl-ACP -> NAD + 12-methyl-tetra-decanoyl-ACP in the cytosol_0. 12 methyl trans tetra dec 2 enoyl ACP NAD plus oxidoreductase A specific (EC 1.3.1.0), encoded by fig or 222.273.peg.4909 or fig or 222.273.peg.795. PROTEIN_ASSOCIATION:(fig|222.273.peg.4909 or fig|222.273.peg.795)
- Malonyl-acyl-carrierprotein- + 12-methyl-tetra-decanoyl-ACP -> CO2 + ACP + 14-methyl-3-oxo-hexa-decanoyl-ACP in the cytosol_0. 12 methyl tetra decanoyl ACP malonyl acyl carrier protein C acyltransferase decarboxylating (EC 2.3.1.0), encoded by (fig or 222.273.peg.3397 or fig or 222.273.peg.1400) and fig or 222.273.peg.1396. PROTEIN_ASSOCIATION:((fig|222.273.peg.3397 or fig|222.273.peg.1400) and fig|222.273.peg.1396)
- H+ + NADPH + 14-methyl-3-oxo-hexa-decanoyl-ACP -> NADP + 14-methyl-3-hydroxy-hexa-decanoyl-ACP in the cytosol_0. 14 methyl 3 oxo hexa decanoyl ACP NADP plus oxidoreductase (EC 1.1.1.0), encoded by unknown gene. PROTEIN_ASSOCIATION:Unknown
- 14-methyl-3-hydroxy-hexa-decanoyl-ACP -> H2O + 14-methyl-trans-hexa-dec-2-enoyl-ACP in the cytosol_0. 14 methyl 3 hydroxy hexa decanoyl ACP hydro lyase (EC 4.2.1.0), encoded by unknown gene. PROTEIN_ASSOCIATION:Unknown
- H+ + NADH + 14-methyl-trans-hexa-dec-2-enoyl-ACP -> NAD + 14-methyl-hexa-decanoyl-ACP in the cytosol_0. 14 methyl trans hexa dec 2 enoyl ACP NAD plus oxidoreductase A specific (EC 1.3.1.0), encoded by fig or 222.273.peg.795 or fig or 222.273.peg.4909. PROTEIN_ASSOCIATION:(fig|222.273.peg.795 or fig|222.273.peg.4909)
- Malonyl-acyl-carrierprotein- + 4-methyl-pentanoyl-ACP -> CO2 + ACP + 6-methyl-3-oxo-heptanoyl-ACP in the cytosol_0. 4 methyl pentanoyl ACP malonyl acyl carrier protein C acyltransferase decarboxylating (EC 2.3.1.0), encoded by (fig or 222.273.peg.1400 or fig or 222.273.peg.3397) and fig or 222.273.peg.1396. PROTEIN_ASSOCIATION:((fig|222.273.peg.1400 or fig|222.273.peg.3397) and fig|222.273.peg.1396)
- Malonyl-acyl-carrierprotein- + 6-methyl-heptanoyl-ACP -> CO2 + ACP + 8-methyl-3-oxo-nonanoyl-ACP in the cytosol_0. 6 methyl heptanoyl ACP malonyl acyl carrier protein C acyltransferase decarboxylating (EC 2.3.1.0), encoded by (fig or 222.273.peg.1400 or fig or 222.273.peg.3397) and fig or 222.273.peg.1396. PROTEIN_ASSOCIATION:((fig|222.273.peg.1400 or fig|222.273.peg.3397) and fig|222.273.peg.1396)
- Malonyl-acyl-carrierprotein- + 12-methyl-tridecanoyl-ACP -> CO2 + ACP + 14-methyl-3-oxo-pentadecanoyl-ACP in the cytosol_0. 12 methyl tridecanoyl ACP malonyl acyl carrier protein C acyltransferase decarboxylating (EC 2.3.1.0), encoded by fig or 222.273.peg.1396 and (fig or 222.273.peg.3397 or fig or 222.273.peg.1400). PROTEIN_ASSOCIATION:(fig|222.273.peg.1396 and (fig|222.273.peg.3397 or fig|222.273.peg.1400))
- Malonyl-acyl-carrierprotein- + 5-methyl-hexanoyl-ACP -> CO2 + ACP + 7-methyl-3-oxo-octanoyl-ACP in the cytosol_0. 5 methyl hexanoyl ACP malonyl acyl carrier protein C acyltransferase decarboxylating (EC 2.3.1.0), encoded by fig or 222.273.peg.1396 and (fig or 222.273.peg.3397 or fig or 222.273.peg.1400). PROTEIN_ASSOCIATION:(fig|222.273.peg.1396 and (fig|222.273.peg.3397 or fig|222.273.peg.1400))
- H+ + NADPH + 7-methyl-3-oxo-octanoyl-ACP -> NADP + 7-methyl-3-hydroxy-octanoyl-ACP in the cytosol_0. 7 methyl 3 oxo octanoyl ACP NADP plus oxidoreductase (EC 1.1.1.0), encoded by unknown gene. PROTEIN_ASSOCIATION:Unknown
- 7-methyl-3-hydroxy-octanoyl-ACP -> H2O + 7-methyl-trans-oct-2-enoyl-ACP in the cytosol_0. 7 methyl 3 hydroxy octanoyl ACP hydro lyase (EC 4.2.1.0), encoded by unknown gene. PROTEIN_ASSOCIATION:Unknown
- H+ + NADH + 7-methyl-trans-oct-2-enoyl-ACP -> NAD + 7-methyl-octanoyl-ACP in the cytosol_0. 7 methyl trans oct 2 enoyl ACP NAD plus oxidoreductase A specific (EC 1.3.1.0), encoded by fig or 222.273.peg.4909 or fig or 222.273.peg.795. PROTEIN_ASSOCIATION:(fig|222.273.peg.4909 or fig|222.273.peg.795)
- Malonyl-acyl-carrierprotein- + 4-methyl-hexanoyl-ACP -> CO2 + ACP + 6-methyl-3-oxo-octanoyl-ACP in the cytosol_0. 4 methyl hexanoyl ACP malonyl acyl carrier protein C acyltransferase decarboxylating (EC 2.3.1.0), encoded by (fig or 222.273.peg.1400 or fig or 222.273.peg.3397) and fig or 222.273.peg.1396. PROTEIN_ASSOCIATION:((fig|222.273.peg.1400 or fig|222.273.peg.3397) and fig|222.273.peg.1396)
- H+ + NADPH + 6-methyl-3-oxo-octanoyl-ACP -> NADP + 6-methyl-3-hydroxy-octanoyl-ACP in the cytosol_0. 6 methyl 3 oxo octanoyl ACP NADP plus oxidoreductase (EC 1.1.1.0), encoded by unknown gene. PROTEIN_ASSOCIATION:Unknown
- 6-methyl-3-hydroxy-octanoyl-ACP -> H2O + 6-methyl-trans-oct-2-enoyl-ACP in the cytosol_0. 6 methyl 3 hydroxy octanoyl ACP hydro lyase (EC 4.2.1.0), encoded by unknown gene. PROTEIN_ASSOCIATION:Unknown
- H+ + NADH + 6-methyl-trans-oct-2-enoyl-ACP -> NAD + 6-methyl-octanoyl-ACP in the cytosol_0. 6 methyl trans oct 2 enoyl ACP NAD plus oxidoreductase A specific (EC 1.3.1.0), encoded by fig or 222.273.peg.4909 or fig or 222.273.peg.795. PROTEIN_ASSOCIATION:(fig|222.273.peg.4909 or fig|222.273.peg.795)
- Malonyl-acyl-carrierprotein- + hexadecanoyl-acp -> CO2 + ACP + 3-Oxooctodecanoyl-ACP in the cytosol_0. 3 Oxooctodecanoyl ACP malonyl acyl carrier protein C acyltransferase decarboxylating (EC 2.3.1.0), encoded by fig or 222.273.peg.1396 and (fig or 222.273.peg.1400 or fig or 222.273.peg.3397). PROTEIN_ASSOCIATION:(fig|222.273.peg.1396 and (fig|222.273.peg.1400 or fig|222.273.peg.3397))
- Malonyl-acyl-carrierprotein- + 8-methyl-nonanoyl-ACP -> CO2 + ACP + 10-methyl-3-oxo-undecanoyl-ACP in the cytosol_0. 8 methyl nonanoyl ACP malonyl acyl carrier protein C acyltransferase decarboxylating (EC 2.3.1.0), encoded by (fig or 222.273.peg.3397 or fig or 222.273.peg.1400) and fig or 222.273.peg.1396. PROTEIN_ASSOCIATION:((fig|222.273.peg.3397 or fig|222.273.peg.1400) and fig|222.273.peg.1396)
- Malonyl-acyl-carrierprotein- + 10-methyl-undecanoyl-ACP -> CO2 + ACP + 12-methyl-3-oxo-tridecanoyl-ACP in the cytosol_0. 10 methyl undecanoyl ACP malonyl acyl carrier protein C acyltransferase decarboxylating (EC 2.3.1.0), encoded by (fig or 222.273.peg.3397 or fig or 222.273.peg.1400) and fig or 222.273.peg.1396. PROTEIN_ASSOCIATION:((fig|222.273.peg.3397 or fig|222.273.peg.1400) and fig|222.273.peg.1396)
- H+ + NADPH + 5-methyl-3-oxo-hexanoyl-ACP -> NADP + 5-methyl-3-hydroxy-hexanoyl-ACP in the cytosol_0. 5 methyl 3 oxo hexanoyl ACP NADP plus oxidoreductase (EC 1.1.1.0), encoded by unknown gene. PROTEIN_ASSOCIATION:Unknown
- 5-methyl-3-hydroxy-hexanoyl-ACP -> H2O + 5-methyl-trans-hex-2-enoyl-ACP in the cytosol_0. 5 methyl 3 hydroxy hexanoyl ACP hydro lyase (EC 4.2.1.0), encoded by unknown gene. PROTEIN_ASSOCIATION:Unknown
- H+ + NADH + 5-methyl-trans-hex-2-enoyl-ACP -> NAD + 5-methyl-hexanoyl-ACP in the cytosol_0. 5 methyl trans hex 2 enoyl ACP NAD plus oxidoreductase A specific (EC 1.3.1.0), encoded by fig or 222.273.peg.795 or fig or 222.273.peg.4909. PROTEIN_ASSOCIATION:(fig|222.273.peg.795 or fig|222.273.peg.4909)
- H+ + NADPH + 4-methyl-3-oxo-hexanoyl-ACP -> NADP + 4-methyl-3-hydroxy-hexanoyl-ACP in the cytosol_0. 4 methyl 3 oxo hexanoyl ACP NADP plus oxidoreductase (EC 1.1.1.0), encoded by unknown gene. PROTEIN_ASSOCIATION:Unknown
- 4-methyl-3-hydroxy-hexanoyl-ACP -> H2O + 4-methyl-trans-hex-2-enoyl-ACP in the cytosol_0. 4 methyl 3 hydroxy hexanoyl ACP hydro lyase (EC 4.2.1.0), encoded by unknown gene. PROTEIN_ASSOCIATION:Unknown
- H+ + NADH + 4-methyl-trans-hex-2-enoyl-ACP -> NAD + 4-methyl-hexanoyl-ACP in the cytosol_0. 4 methyl trans hex 2 enoyl ACP NAD plus oxidoreductase A specific (EC 1.3.1.0), encoded by fig or 222.273.peg.4909 or fig or 222.273.peg.795. PROTEIN_ASSOCIATION:(fig|222.273.peg.4909 or fig|222.273.peg.795)
- 24 UDP-N-acetylglucosamine + Anteisoheptadecanoyllipoteichoic acid (n=24), linked, unsubstituted <-> 24 UDP + Anteisoheptadecanoyllipoteichoic acid (n=24), linked, N-acetyl-D-glucosamine in the cytosol_0. anteisoheptadecanoyl lipoteichoic acid synthesis n24 linked N acetylglucosamine substituted (EC 2.7.8.-), encoded by fig or 222.273.peg.5926. PROTEIN_ASSOCIATION:fig|222.273.peg.5926
- H2O + Cyanate -> Carbamate in the cytosol_0. carbamate hydro lyase (EC 4.2.1.104), encoded by fig or 222.273.peg.4160. PROTEIN_ASSOCIATION:fig|222.273.peg.4160
- -> DNA replication in the cytosol_0. DNA replication, encoded by unknown gene and fig or 222.273.peg.4696 and fig or 222.273.peg.1629 and unknown genes and fig or 222.273.peg.1557 and (fig or 222.273.peg.2686 or fig or 222.273.peg.2685) and fig or 222.273.peg.2 and (fig or 222.273.peg.437 or fig or 222.273.peg.439 or fig or 222.273.peg.438) and fig or 222.273.peg.5961 and fig or 222.273.peg.1943 and unknown gene and fig or 222.273.peg.3925 and fig or 222.273.peg.1 and unknown gene and fig or 222.273.peg.3 and unknown gene and fig or 222.273.peg.580 and (fig or 222.273.peg.2733 or fig or 222.273.peg.1348) and unknown gene and fig or 222.273.peg.4799 and unknown genes. PROTEIN_ASSOCIATION:(Unknown and fig|222.273.peg.4696 and fig|222.273.peg.1629 and Unknown and Unknown and fig|222.273.peg.1557 and (fig|222.273.peg.2686 or fig|222.273.peg.2685) and fig|222.273.peg.2 and (fig|222.273.peg.437 or fig|222.273.peg.439 or fig|222.273.peg.438) and fig|222.273.peg.5961 and fig|222.273.peg.1943 and Unknown and fig|222.273.peg.3925 and fig|222.273.peg.1 and Unknown and fig|222.273.peg.3 and Unknown and fig|222.273.peg.580 and (fig|222.273.peg.2733 or fig|222.273.peg.1348) and Unknown and fig|222.273.peg.4799 and Unknown and Unknown)
- ATP + Guanidinoethyl methyl phosphate <-> H+ + ADP + N'-Phosphoguanidinoethyl methyl phosphate in the cytosol_0. ATP guanidinoethyyl methyl phosphate phosphotransferase (EC 2.7.3.7), encoded by fig or 222.273.peg.4762. PROTEIN_ASSOCIATION:fig|222.273.peg.4762
- Succinylbenzoyl-CoA -> CoA + 1-4-Dihydroxy-2-naphthoate in the cytosol_0. O Succinylbenzoyl CoA 1 4 dihydroxy 2 naphthoate lyase (EC 4.1.3.36), encoded by fig or 222.273.peg.5719. PROTEIN_ASSOCIATION:fig|222.273.peg.5719
- H2O + 1-Acyl-sn-glycero-3-phosphoethanolamine hexadec-9-enoyl <-> H+ + Glycerophosphoethanolamine + hexadecenoate in the cytosol_0. Lysophospholipase L1 2 acylglycerophosphoethanolamine n C16 1 periplasm (EC 3.1.1.5), encoded by fig or 222.273.peg.497. PROTEIN_ASSOCIATION:fig|222.273.peg.497
- H2O + 2-Acyl-sn-glycero-3-phosphoethanolamine dodecanoyl <-> H+ + Glycerophosphoethanolamine + ddca in the cytosol_0. Lysophospholipase L2 2 acylglycerophosphoethanolamine n C12 0 (EC 3.1.1.5), encoded by fig or 222.273.peg.497. PROTEIN_ASSOCIATION:fig|222.273.peg.497
- H2O + L-2-Lysophosphatidylethanolamine <-> H+ + Glycerophosphoethanolamine + octadecenoate in the cytosol_0. Lysophospholipase L1 2 acylglycerophosphoethanolamine n C18 1 periplasm (EC 3.1.1.5), encoded by fig or 222.273.peg.497. PROTEIN_ASSOCIATION:fig|222.273.peg.497
- H2O + 2-Acyl-sn-glycero-3-phosphoethanolamine (n-C16:0) <-> H+ + Glycerophosphoethanolamine + Palmitate in the cytosol_0. Lysophospholipase L2 2 acylglycerophosphoethanolamine n C16 0 (EC 3.1.1.5), encoded by fig or 222.273.peg.497. PROTEIN_ASSOCIATION:fig|222.273.peg.497
- H2O + 1-hexadecanoyl-sn-glycerol 3-phosphate <-> 2 H+ + Glycerol-3-phosphate + Palmitate in the cytosol_0. Lysophospholipase L1 2 acylglycerophosphotidate n C16 0 periplasm (EC 3.1.1.5), encoded by fig or 222.273.peg.497. PROTEIN_ASSOCIATION:fig|222.273.peg.497
- Glycerol-3-phosphate + CDP-1,2-diisopentadecanoylglycerol <-> CMP + Diisopentadecanoylphosphatidylglycerophosphate in the cytosol_0. isopentadecanoyl CDPdiacylglycerol sn glycerol 3 phosphate 3 phosphatidyltransferase (EC 2.7.8.5), encoded by fig or 222.273.peg.4619. PROTEIN_ASSOCIATION:fig|222.273.peg.4619
- H2O + Diisopentadecanoylphosphatidylglycerophosphate -> H+ + Phosphate + Diisopentadecanoylphosphatidylglycerol in the cytosol_0. isopentadecanoyl Phosphatidylglycerophosphate phosphohydrolase (EC 3.1.3.27), encoded by fig or 222.273.peg.5293. PROTEIN_ASSOCIATION:fig|222.273.peg.5293
- H2O + 2-dodecanoyl-sn-glycerol 3-phosphate <-> 2 H+ + Glycerol-3-phosphate + ddca in the cytosol_0. Lysophospholipase L2 2 acylglycerophosphotidate n C12 0 (EC 3.1.1.5), encoded by fig or 222.273.peg.497. PROTEIN_ASSOCIATION:fig|222.273.peg.497
- H2O + 1-dodecanoyl-sn-glycerol 3-phosphate <-> H+ + Glycerol-3-phosphate + ddca in the cytosol_0. Lysophospholipase L1 2 acylglycerophosphotidate n C12 0 periplasm (EC 3.1.1.5), encoded by fig or 222.273.peg.497. PROTEIN_ASSOCIATION:fig|222.273.peg.497
- H2O + 2-octadec-11-enoyl-sn-glycerol 3-phosphate <-> 2 H+ + Glycerol-3-phosphate + octadecenoate in the cytosol_0. Lysophospholipase L2 2 acylglycerophosphotidate n C18 1 (EC 3.1.1.5), encoded by fig or 222.273.peg.497. PROTEIN_ASSOCIATION:fig|222.273.peg.497
- H2O + 1-octadec-11-enoyl-sn-glycerol 3-phosphate <-> 2 H+ + Glycerol-3-phosphate + octadecenoate in the cytosol_0. Lysophospholipase L1 2 acylglycerophosphotidate n C18 1 periplasm (EC 3.1.1.5), encoded by fig or 222.273.peg.497. PROTEIN_ASSOCIATION:fig|222.273.peg.497
- Glycerol-3-phosphate + CDP-1,2-dianteisopentadecanoylglycerol <-> CMP + Dianteisopentadecanoylphosphatidylglycerophosphate in the cytosol_0. anteisopentadecanoyl CDPdiacylglycerol sn glycerol 3 phosphate 3 phosphatidyltransferase (EC 2.7.8.5), encoded by fig or 222.273.peg.4619. PROTEIN_ASSOCIATION:fig|222.273.peg.4619
- H2O + Dianteisopentadecanoylphosphatidylglycerophosphate -> H+ + Phosphate + Dianteisopentadecanoylphosphatidylglycerol in the cytosol_0. anteisopentadecanoyl Phosphatidylglycerophosphate phosphohydrolase (EC 3.1.3.27), encoded by fig or 222.273.peg.5293. PROTEIN_ASSOCIATION:fig|222.273.peg.5293
- Glycerol-3-phosphate + CDP-1,2-dihexadecanoylglycerol <-> CMP + Phosphatidylglycerophosphate dihexadecanoyl in the cytosol_0. Phosphatidylglycerol synthase n C16 0 (EC 2.7.8.5), encoded by fig or 222.273.peg.4619. PROTEIN_ASSOCIATION:fig|222.273.peg.4619
- H2O + Phosphatidylglycerophosphate dihexadecanoyl -> H+ + Phosphate + Phosphatidylglycerol dihexadecanoyl in the cytosol_0. phosphatidylglycerol phosphate phosphatase periplasm n C16 0 (EC 3.1.3.27), encoded by fig or 222.273.peg.5293. PROTEIN_ASSOCIATION:fig|222.273.peg.5293
- Glycerol-3-phosphate + CDP-1,2-dioctadec-11-enoylglycerol <-> CMP + Phosphatidylglycerophosphate dioctadec-11-enoyl in the cytosol_0. Phosphatidylglycerol synthase n C18 1 (EC 2.7.8.5), encoded by fig or 222.273.peg.4619. PROTEIN_ASSOCIATION:fig|222.273.peg.4619
- H2O + Phosphatidylglycerophosphate dioctadec-11-enoyl -> H+ + Phosphate + Phosphatidylglycerol dioctadec-11-enoyl in the cytosol_0. phosphatidylglycerol phosphate phosphatase periplasm n C18 1 (EC 3.1.3.27), encoded by fig or 222.273.peg.5293. PROTEIN_ASSOCIATION:fig|222.273.peg.5293
- H2O + 2-octadecanoyl-sn-glycerol 3-phosphate <-> 2 H+ + Glycerol-3-phosphate + ocdca in the cytosol_0. Lysophospholipase L2 2 acylglycerophosphotidate n C18 0 (EC 3.1.1.5), encoded by fig or 222.273.peg.497. PROTEIN_ASSOCIATION:fig|222.273.peg.497
- Glycerol-3-phosphate + Q <-> Glycerone-phosphate + QH2 in the cytosol_0. sn glycerol 3 phosphate ubiquinone oxidoreductase (EC 1.1.5.3), encoded by fig or 222.273.peg.3902. PROTEIN_ASSOCIATION:fig|222.273.peg.3902
- Glycerol-3-phosphate + Chinone <-> Glycerone-phosphate + Quinol in the cytosol_0. sn glycerol 3 phosphate quinone oxidoreductase (EC 1.1.5.3), encoded by fig or 222.273.peg.3902. PROTEIN_ASSOCIATION:fig|222.273.peg.3902
- H2O + Glycerone-phosphate -> Phosphate + Glycerone in the cytosol_0. Glycerone phosphate phosphohydrolase (EC 3.1.3.1, 3.1.3.2), encoded by fig or 222.273.peg.2524. PROTEIN_ASSOCIATION:fig|222.273.peg.2524
- H2O + 1-octadecanoyl-sn-glycerol 3-phosphate <-> H+ + Glycerol-3-phosphate + ocdca in the cytosol_0. Lysophospholipase L1 2 acylglycerophosphotidate n C18 0 periplasm (EC 3.1.1.5), encoded by fig or 222.273.peg.497. PROTEIN_ASSOCIATION:fig|222.273.peg.497
- CDP-1,2-diisohexadecanoylglycerol + Glycerol-3-phosphate <-> CMP + Diisohexadecanoylphosphatidylglycerophosphate in the cytosol_0. isohexadecanoyl CDPdiacylglycerol sn glycerol 3 phosphate 3 phosphatidyltransferase (EC 2.7.8.5), encoded by fig or 222.273.peg.4619. PROTEIN_ASSOCIATION:fig|222.273.peg.4619
- H2O + Diisohexadecanoylphosphatidylglycerophosphate -> H+ + Phosphate + Diisohexadecanoylphosphatidylglycerol in the cytosol_0. isohexadecanoyl Phosphatidylglycerophosphate phosphohydrolase (EC 3.1.3.27), encoded by fig or 222.273.peg.5293. PROTEIN_ASSOCIATION:fig|222.273.peg.5293
- H2O + 2-hexadec-9-enoyl-sn-glycerol 3-phosphate <-> 2 H+ + hexadecenoate + Glycerol-3-phosphate in the cytosol_0. Lysophospholipase L2 2 acylglycerophosphotidate n C16 1 (EC 3.1.1.5), encoded by fig or 222.273.peg.497. PROTEIN_ASSOCIATION:fig|222.273.peg.497
- Glycerol-3-phosphate + Menaquinone 8 -> Menaquinol 8 + Glycerone-phosphate in the cytosol_0. glycerol 3 phosphate dehydrogenase menaquinone 8 (EC 1.1.99.5), encoded by fig or 222.273.peg.3334. PROTEIN_ASSOCIATION:fig|222.273.peg.3334
- H+ + (CH3)3NO + Menaquinol 8 <-> H2O + (CH3)3N + Menaquinone 8 in the cytosol_0. Trimethylamine N oxide reductase menaquinol 8, encoded by fig or 222.273.peg.5191 and unknown genes. PROTEIN_ASSOCIATION:(fig|222.273.peg.5191 and Unknown and Unknown)
- H+ + (CH3)3NO + 2-Demethylmenaquinol 8 <-> H2O + (CH3)3N + 2-Demethylmenaquinone 8 in the cytosol_0. Trimethylamine N oxide reductase demethylmenaquinol 8, encoded by unknown gene and fig or 222.273.peg.5191 and unknown gene. PROTEIN_ASSOCIATION:(Unknown and fig|222.273.peg.5191 and Unknown)
- H+ + NADH + 2-Demethylmenaquinone 8 -> NAD + 2-Demethylmenaquinol 8 in the cytosol_0. quinone reductase (EC 1.6.5.2, 1.6.5.3), encoded by fig or 222.273.peg.5290. PROTEIN_ASSOCIATION:fig|222.273.peg.5290
- Fumarate + 2-Demethylmenaquinol 8 <-> Succinate + 2-Demethylmenaquinone 8 in the cytosol_0. fumarate reductase (EC 1.3.99.1), encoded by fig or 222.273.peg.1484 or unknown genes and fig or 222.273.peg.1482 and unknown genes and fig or 222.273.peg.1483) or (fig or 222.273.peg.1485 and fig or 222.273.peg.1484). PROTEIN_ASSOCIATION:(fig|222.273.peg.1484 or (Unknown and Unknown and fig|222.273.peg.1482 and Unknown and Unknown and fig|222.273.peg.1483) or (fig|222.273.peg.1485 and fig|222.273.peg.1484))
- Fumarate + Menaquinol 8 <-> Succinate + Menaquinone 8 in the cytosol_0. fumarate reductase (EC 1.3.99.1), encoded by fig or 222.273.peg.1484 or unknown genes and fig or 222.273.peg.1482 and fig or 222.273.peg.1483 and unknown gene) or (fig or 222.273.peg.1484 and fig or 222.273.peg.1485). PROTEIN_ASSOCIATION:(fig|222.273.peg.1484 or (Unknown and Unknown and Unknown and fig|222.273.peg.1482 and fig|222.273.peg.1483 and Unknown) or (fig|222.273.peg.1484 and fig|222.273.peg.1485))
- 2-Oxoglutarate + O2 + Peptide L-aspartate <-> CO2 + Succinate + Peptide 3-hydroxy-L-aspartate in the cytosol_0. Peptide L aspartate 2 oxoglutarate oxygen oxidoreductase 3 hydroxylating (EC 1.14.11.16), encoded by fig or 222.273.peg.19. PROTEIN_ASSOCIATION:fig|222.273.peg.19
- H+ + NADH + Menaquinone 8 -> NAD + Menaquinol 8 in the cytosol_0. NADH dehydrogenase menaquinone 8 0 protons (EC 1.6.5.3), encoded by fig or 222.273.peg.5290. PROTEIN_ASSOCIATION:fig|222.273.peg.5290
- Menaquinol 8 + DMSO <-> H2O + Menaquinone 8 + Methyl sulfide in the cytosol_0. Dimethyl sulfoxide reductase Menaquinol 8, encoded by unknown gene and fig or 222.273.peg.5191 and unknown gene. PROTEIN_ASSOCIATION:(Unknown and fig|222.273.peg.5191 and Unknown)
- 2-Demethylmenaquinol 8 + DMSO <-> H2O + 2-Demethylmenaquinone 8 + Methyl sulfide in the cytosol_0. Dimethyl sulfoxide reductase Demethylmenaquinol 8, encoded by fig or 222.273.peg.5191 and unknown genes. PROTEIN_ASSOCIATION:(fig|222.273.peg.5191 and Unknown and Unknown)
- 2-Demethylmenaquinone 8 + Glycolate -> 2-Demethylmenaquinol 8 + Glyoxalate in the cytosol_0. Glycolate oxidase, encoded by fig or 222.273.peg.1748 and fig or 222.273.peg.1746 and fig or 222.273.peg.1747. PROTEIN_ASSOCIATION:(fig|222.273.peg.1748 and fig|222.273.peg.1746 and fig|222.273.peg.1747)
- H2O + NAD + Glyoxalate <-> 2 H+ + NADH + Oxalate in the cytosol_0. aldehyde dehydrogenase glyoxylate NAD, encoded by fig or 222.273.peg.393 or fig or 222.273.peg.6043 or fig or 222.273.peg.5480 or fig or 222.273.peg.345 or fig or 222.273.peg.394 or fig or 222.273.peg.395 or fig or 222.273.peg.2184 or fig or 222.273.peg.2482. PROTEIN_ASSOCIATION:(fig|222.273.peg.393 or fig|222.273.peg.6043 or fig|222.273.peg.5480 or fig|222.273.peg.345 or fig|222.273.peg.394 or fig|222.273.peg.395 or fig|222.273.peg.2184 or fig|222.273.peg.2482)
- Ubiquinone-8 + Glycolate <-> Ubiquinol-8 + Glyoxalate in the cytosol_0. Glycolate oxidase, encoded by fig or 222.273.peg.1746 and fig or 222.273.peg.1747 and fig or 222.273.peg.1748. PROTEIN_ASSOCIATION:(fig|222.273.peg.1746 and fig|222.273.peg.1747 and fig|222.273.peg.1748)
- S-Adenosyl-L-methionine + 2-Demethylmenaquinone 8 -> H+ + Menaquinone 8 + S-Adenosyl-homocysteine in the cytosol_0. S adenosylmethione 2 demethylmenaquinone methyltransferase, encoded by unknown gene. PROTEIN_ASSOCIATION:Unknown
- S-Adenosyl-L-methionine + Calmodulin L-lysine <-> H+ + S-Adenosyl-homocysteine + Calmodulin N6-methyl-L-lysine in the cytosol_0. S Adenosyl L methionine calmodulin L lysine N6 methyltransferase (EC 2.1.1.60), encoded by fig or 222.273.peg.1555. PROTEIN_ASSOCIATION:fig|222.273.peg.1555
- S-Adenosyl-L-methionine + trans-Aconitate <-> S-Adenosyl-homocysteine + (E)-3-(Methoxycarbonyl)pent-2-enedioate in the cytosol_0. S adenosyl L methionine E prop 1 ene 1 2 3 tricarboxylate 2 O methyltransferase (EC 2.1.1.144), encoded by fig or 222.273.peg.5129. PROTEIN_ASSOCIATION:fig|222.273.peg.5129
- L-Malate + Menaquinone 8 -> Oxaloacetate + Menaquinol 8 in the cytosol_0. Malate dehydrogenase menaquinone 8 as acceptor (EC 1.1.99.16), encoded by fig or 222.273.peg.2997. PROTEIN_ASSOCIATION:fig|222.273.peg.2997
- Menaquinone 8 + L-Lactate -> Pyruvate + Menaquinol 8 in the cytosol_0. L Lactate dehydrogenase menaquinone (EC 1.1.2.3), encoded by fig or 222.273.peg.5551 or fig or 222.273.peg.20 or fig or 222.273.peg.3723 or fig or 222.273.peg.2358 or fig or 222.273.peg.3125. PROTEIN_ASSOCIATION:(fig|222.273.peg.5551 or fig|222.273.peg.20 or fig|222.273.peg.3723 or fig|222.273.peg.2358 or fig|222.273.peg.3125)
- TPP + ALCTT <-> Pyruvate + 2-Hydroxyethyl-ThPP in the cytosol_0. 2 Acetolactate pyruvate lyase carboxylating (EC 2.2.1.6), encoded by (fig or 222.273.peg.1219 or fig or 222.273.peg.1218) and fig or 222.273.peg.1220. PROTEIN_ASSOCIATION:((fig|222.273.peg.1219 or fig|222.273.peg.1218) and fig|222.273.peg.1220)
- 2-Hydroxyethyl-ThPP + 2-Oxobutyrate <-> TPP + 2-Aceto-2-hydroxybutanoate in the cytosol_0. S 2 Aceto 2 hydroxybutanoate pyruvate lyase carboxylating (EC 2.2.1.6), encoded by fig or 222.273.peg.1220 and (fig or 222.273.peg.1219 or fig or 222.273.peg.1218). PROTEIN_ASSOCIATION:(fig|222.273.peg.1220 and (fig|222.273.peg.1219 or fig|222.273.peg.1218))
- Menaquinone 8 + Glycolate -> Menaquinol 8 + Glyoxalate in the cytosol_0. Glycolate oxidase, encoded by fig or 222.273.peg.1748 and fig or 222.273.peg.1746 and fig or 222.273.peg.1747. PROTEIN_ASSOCIATION:(fig|222.273.peg.1748 and fig|222.273.peg.1746 and fig|222.273.peg.1747)
- Glycerol-3-phosphate + CDP-1,2-dioctadecanoylglycerol <-> CMP + Phosphatidylglycerophosphate dioctadecanoyl in the cytosol_0. Phosphatidylglycerol synthase n C18 0 (EC 2.7.8.5), encoded by fig or 222.273.peg.4619. PROTEIN_ASSOCIATION:fig|222.273.peg.4619
- H2O + Phosphatidylglycerophosphate dioctadecanoyl -> H+ + Phosphate + Phosphatidylglycerol dioctadecanoyl in the cytosol_0. phosphatidylglycerol phosphate phosphatase periplasm n C18 0 (EC 3.1.3.27), encoded by fig or 222.273.peg.5293. PROTEIN_ASSOCIATION:fig|222.273.peg.5293
- 2 Phosphatidylglycerol dioctadecanoyl -> Glycerol + Stearoylcardiolipin (B. subtilis) in the cytosol_0. stearoyl cardiolipin synthase, encoded by unknown gene. PROTEIN_ASSOCIATION:Unknown
- H2O + 2-hexadecanoyl-sn-glycerol 3-phosphate <-> 2 H+ + Glycerol-3-phosphate + Palmitate in the cytosol_0. Lysophospholipase L2 2 acylglycerophosphotidate n C16 0 (EC 3.1.1.5), encoded by fig or 222.273.peg.497. PROTEIN_ASSOCIATION:fig|222.273.peg.497
- Glycerol-3-phosphate + CDP-1,2-ditetradec-7-enoylglycerol <-> CMP + Phosphatidylglycerophosphate ditetradec-7-enoyl in the cytosol_0. Phosphatidylglycerol synthase n C14 1 (EC 2.7.8.5), encoded by fig or 222.273.peg.4619. PROTEIN_ASSOCIATION:fig|222.273.peg.4619
- H2O + Phosphatidylglycerophosphate ditetradec-7-enoyl -> H+ + Phosphate + Phosphatidylglycerol ditetradec-7-enoyl in the cytosol_0. phosphatidylglycerol phosphate phosphatase periplasm n C14 1 (EC 3.1.3.27), encoded by fig or 222.273.peg.5293. PROTEIN_ASSOCIATION:fig|222.273.peg.5293
- H2O + 2-tetradecanoyl-sn-glycerol 3-phosphate <-> 2 H+ + Glycerol-3-phosphate + Myristic acid in the cytosol_0. Lysophospholipase L2 2 acylglycerophosphotidate n C14 0 (EC 3.1.1.5), encoded by fig or 222.273.peg.497. PROTEIN_ASSOCIATION:fig|222.273.peg.497
- Glycerol-3-phosphate + CDP-1,2-ditetradecanoylglycerol <-> CMP + Phosphatidylglycerophosphate ditetradecanoyl in the cytosol_0. Phosphatidylglycerol synthase n C14 0 (EC 2.7.8.5), encoded by fig or 222.273.peg.4619. PROTEIN_ASSOCIATION:fig|222.273.peg.4619
- H2O + Phosphatidylglycerophosphate ditetradecanoyl -> H+ + Phosphate + Phosphatidylglycerol ditetradecanoyl in the cytosol_0. phosphatidylglycerol phosphate phosphatase periplasm n C14 0 (EC 3.1.3.27), encoded by fig or 222.273.peg.5293. PROTEIN_ASSOCIATION:fig|222.273.peg.5293
- H2O + 1-hexadec-9-enoyl-sn-glycerol 3-phosphate <-> 2 H+ + hexadecenoate + Glycerol-3-phosphate in the cytosol_0. Lysophospholipase L1 2 acylglycerophosphotidate n C16 1 periplasm (EC 3.1.1.5), encoded by fig or 222.273.peg.497. PROTEIN_ASSOCIATION:fig|222.273.peg.497
- Glycerol-3-phosphate + CDP-1,2-diisotetradecanoylglycerol <-> CMP + Diisotetradecanoylphosphatidylglycerophosphate in the cytosol_0. isotetradecanoyl CDPdiacylglycerol sn glycerol 3 phosphate 3 phosphatidyltransferase (EC 2.7.8.5), encoded by fig or 222.273.peg.4619. PROTEIN_ASSOCIATION:fig|222.273.peg.4619
- H2O + Diisotetradecanoylphosphatidylglycerophosphate -> H+ + Phosphate + Diisotetradecanoylphosphatidylglycerol in the cytosol_0. isotetradecanoyl Phosphatidylglycerophosphate phosphohydrolase (EC 3.1.3.27), encoded by fig or 222.273.peg.5293. PROTEIN_ASSOCIATION:fig|222.273.peg.5293
- H2O + 1-tetradecanoyl-sn-glycerol 3-phosphate <-> H+ + Glycerol-3-phosphate + Myristic acid in the cytosol_0. Lysophospholipase L1 2 acylglycerophosphotidate n C14 0 periplasm (EC 3.1.1.5), encoded by fig or 222.273.peg.497. PROTEIN_ASSOCIATION:fig|222.273.peg.497
- Glycerol-3-phosphate + CDP-1,2-didodecanoylglycerol <-> CMP + Phosphatidylglycerophosphate didodecanoyl in the cytosol_0. Phosphatidylglycerol synthase n C12 0 (EC 2.7.8.5), encoded by fig or 222.273.peg.4619. PROTEIN_ASSOCIATION:fig|222.273.peg.4619
- H2O + Phosphatidylglycerophosphate didodecanoyl -> H+ + Phosphate + Phosphatidylglycerol didodecanoyl in the cytosol_0. phosphatidylglycerol phosphate phosphatase periplasm n C14 0 (EC 3.1.3.27), encoded by fig or 222.273.peg.5293. PROTEIN_ASSOCIATION:fig|222.273.peg.5293
- Glycerol-3-phosphate + CDP-1,2-dihexadec-9-enoylglycerol <-> CMP + Phosphatidylglycerophosphate dihexadec-9-enoyl in the cytosol_0. Phosphatidylglycerol synthase n C16 1 (EC 2.7.8.5), encoded by fig or 222.273.peg.4619. PROTEIN_ASSOCIATION:fig|222.273.peg.4619
- H2O + Phosphatidylglycerophosphate dihexadec-9-enoyl -> H+ + Phosphate + Phosphatidylglycerol dihexadec-9-enoyl in the cytosol_0. phosphatidylglycerol phosphate phosphatase periplasm n C16 1 (EC 3.1.3.27), encoded by fig or 222.273.peg.5293. PROTEIN_ASSOCIATION:fig|222.273.peg.5293
- H2O + 2-Acyl-sn-glycero-3-phosphoethanolamine tetradecanoyl <-> H+ + Glycerophosphoethanolamine + Myristic acid in the cytosol_0. Lysophospholipase L2 2 acylglycerophosphoethanolamine n C14 0 (EC 3.1.1.5), encoded by fig or 222.273.peg.497. PROTEIN_ASSOCIATION:fig|222.273.peg.497
- H2O + 2-Acyl-sn-glycero-3-phosphoethanolamine octadec-11-enoyl <-> H+ + Glycerophosphoethanolamine + octadecenoate in the cytosol_0. Lysophospholipase L2 2 acylglycerophosphoethanolamine n C18 1 (EC 3.1.1.5), encoded by fig or 222.273.peg.497. PROTEIN_ASSOCIATION:fig|222.273.peg.497
- H2O + 2-Acyl-sn-glycero-3-phosphoethanolamine (n-C18:0) <-> H+ + Glycerophosphoethanolamine + ocdca in the cytosol_0. Lysophospholipase L2 2 acylglycerophosphoethanolamine n C18 0 (EC 3.1.1.5), encoded by fig or 222.273.peg.497. PROTEIN_ASSOCIATION:fig|222.273.peg.497
- H2O + 1-Acyl-sn-glycero-3-phosphoethanolamine tetradecanoyl <-> H+ + Glycerophosphoethanolamine + Myristic acid in the cytosol_0. Lysophospholipase L1 2 acylglycerophosphoethanolamine n C14 0 periplasm (EC 3.1.1.5), encoded by fig or 222.273.peg.497. PROTEIN_ASSOCIATION:fig|222.273.peg.497
- H2O + 1-Acyl-sn-glycero-3-phosphoethanolamine dodecanoyl <-> H+ + Glycerophosphoethanolamine + ddca in the cytosol_0. Lysophospholipase L1 2 acylglycerophosphoethanolamine n C12 0 periplasm (EC 3.1.1.5), encoded by fig or 222.273.peg.497. PROTEIN_ASSOCIATION:fig|222.273.peg.497
- H2O + 1-Acyl-sn-glycero-3-phosphoethanolamine hexadecanoyl <-> H+ + Glycerophosphoethanolamine + Palmitate in the cytosol_0. Lysophospholipase L1 2 acylglycerophosphoethanolamine n C16 0 periplasm (EC 3.1.1.5), encoded by fig or 222.273.peg.497. PROTEIN_ASSOCIATION:fig|222.273.peg.497
- H2O + 1-Acyl-sn-glycero-3-phosphoglycerol hexadecanoyl <-> H+ + Glycerophosphoglycerol + Palmitate in the cytosol_0. Lysophospholipase L1 2 acylglycerophosphoglycerol n C16 0 periplasm (EC 3.1.1.5), encoded by fig or 222.273.peg.497. PROTEIN_ASSOCIATION:fig|222.273.peg.497
- H2O + 2-Acyl-sn-glycero-3-phosphoglycerol hexadecanoyl <-> H+ + Glycerophosphoglycerol + Palmitate in the cytosol_0. Lysophospholipase L2 2 acylglycerophosphoglycerol n C16 0 (EC 3.1.1.5), encoded by fig or 222.273.peg.497. PROTEIN_ASSOCIATION:fig|222.273.peg.497
- H2O + Glycerophosphoglycerol -> H+ + Glycerol-3-phosphate + Glycerol in the cytosol_0. Glycerophosphodiester phosphodiesterase (EC 3.1.4.46), encoded by fig or 222.273.peg.3264. PROTEIN_ASSOCIATION:fig|222.273.peg.3264
- H2O + 1-Acyl-sn-glycero-3-phosphoglycerol hexadec-9-enoyl <-> H+ + hexadecenoate + Glycerophosphoglycerol in the cytosol_0. Lysophospholipase L1 2 acylglycerophosphoglycerol n C16 1 periplasm (EC 3.1.1.5), encoded by fig or 222.273.peg.497. PROTEIN_ASSOCIATION:fig|222.273.peg.497
- H2O + 2-Acyl-sn-glycero-3-phosphoglycerol dodecanoyl <-> H+ + ddca + Glycerophosphoglycerol in the cytosol_0. Lysophospholipase L2 2 acylglycerophosphoglycerol n C12 0 (EC 3.1.1.5), encoded by fig or 222.273.peg.497. PROTEIN_ASSOCIATION:fig|222.273.peg.497
- H2O + 1-Acyl-sn-glycero-3-phosphoglycerol dodecanoyl <-> H+ + ddca + Glycerophosphoglycerol in the cytosol_0. Lysophospholipase L1 2 acylglycerophosphoglycerol n C12 0 periplasm (EC 3.1.1.5), encoded by fig or 222.273.peg.497. PROTEIN_ASSOCIATION:fig|222.273.peg.497
- H2O + 1-Acyl-sn-glycero-3-phosphoglycerol octadecanoyl <-> H+ + Glycerophosphoglycerol + ocdca in the cytosol_0. Lysophospholipase L1 2 acylglycerophosphoglycerol n C18 0 periplasm (EC 3.1.1.5), encoded by fig or 222.273.peg.497. PROTEIN_ASSOCIATION:fig|222.273.peg.497
- H2O + 2-Acyl-sn-glycero-3-phosphoglycerol octadecanoyl <-> H+ + Glycerophosphoglycerol + ocdca in the cytosol_0. Lysophospholipase L2 2 acylglycerophosphoglycerol n C18 0 (EC 3.1.1.5), encoded by fig or 222.273.peg.497. PROTEIN_ASSOCIATION:fig|222.273.peg.497
- 2 H+ + ocdca + 1-octadecanoyl-sn-glycerol 3-phosphate -> H2O + 1,2-dioctadecanoyl-sn-glycerol 3-phosphate in the cytosol_0. Phospholipase A2 phosphatidate n C18 0 periplasm (EC 3.1.1.4), encoded by unknown gene. PROTEIN_ASSOCIATION:Unknown
- CTP + 1,2-dioctadecanoyl-sn-glycerol 3-phosphate <-> PPi + H+ + CDP-1,2-dioctadecanoylglycerol in the cytosol_0. CDP diacylglycerol synthetase n C18 0 (EC 2.7.7.41), encoded by fig or 222.273.peg.2651. PROTEIN_ASSOCIATION:fig|222.273.peg.2651